A KEGG organism pathway
Organism: Mixta theicola (Prokaryotes > Bacteria > Enterobacteria > Mixta) (part 3 of 9)
Derived from the reference map by orthology, which does not show that the pathway is active here.

Reaction sequence 17:
Step 3: 4-Hydroxy-3-polyprenylbenzoate <=> 2-Polyprenylphenol. 2-Polyprenylphenol + CO2 <=> 4-Hydroxy-3-polyprenylbenzoate (R04985, EC 4.1.1.98). Catalysed by 4-hydroxy-3-polyprenylbenzoate decarboxylase: ubiD (C7M52_03837); flavin prenyltransferase: ubiX (C7M52_00720).
Step 4: 2-Polyprenylphenol <=> 2-Polyprenyl-6-hydroxyphenol. 2-Polyprenylphenol + NADPH + H+ + Oxygen <=> 2-Polyprenyl-6-hydroxyphenol + NADP+ + H2O (R08768, EC 1.14.13.240). Catalysed by 2-polyprenylphenol 6-hydroxylase: ubiI (C7M52_00235).
Step 5: 2-Polyprenyl-6-hydroxyphenol <=> 2-Polyprenyl-6-methoxyphenol. 2-Polyprenyl-6-hydroxyphenol + S-Adenosyl-L-methionine <=> 2-Polyprenyl-6-methoxyphenol + S-Adenosyl-L-homocysteine (R08769, EC 2.1.1.222). Catalysed by 2-polyprenyl-6-hydroxyphenyl methylase / 3-demethylubiquinone-9 3-methyltransferase: ubiG (C7M52_00790).
Step 6: 2-Polyprenyl-6-methoxyphenol <=> 2-Methoxy-6-all-trans-polyprenyl-1,4-benzoquinol. 2-Polyprenyl-6-methoxyphenol + Oxygen <=> 2-Methoxy-6-all-trans-polyprenyl-1,4-benzoquinol + H2O (R12658, EC 1.14.13.-). Catalysed by 2-octaprenyl-6-methoxyphenol hydroxylase: ubiH (C7M52_00234).
Step 7: 2-Methoxy-6-all-trans-polyprenyl-1,4-benzoquinol <=> 5-Methoxy-2-methyl-3-(all-trans-polyprenyl)benzene-1,4-diol. S-Adenosyl-L-methionine + 2-Methoxy-6-all-trans-polyprenyl-1,4-benzoquinol <=> S-Adenosyl-L-homocysteine + 5-Methoxy-2-methyl-3-(all-trans-polyprenyl)benzene-1,4-diol (R09737, EC 2.1.1.201). Catalysed by demethylmenaquinone methyltransferase / 2-methoxy-6-polyprenyl-1,4-benzoquinol methylase: ubiE.
Step 8: 5-Methoxy-2-methyl-3-(all-trans-polyprenyl)benzene-1,4-diol <=> 3-Demethylubiquinol. 5-Methoxy-2-methyl-3-(all-trans-polyprenyl)benzene-1,4-diol + Reduced acceptor + Oxygen <=> 3-Demethylubiquinol + Acceptor + H2O (R12067, EC 1.14.99.60). Catalysed by 3-demethoxyubiquinol 3-hydroxylase: ubiF (C7M52_02216).
Step 9: 3-Demethylubiquinol <=> Ubiquinol. S-Adenosyl-L-methionine + 3-Demethylubiquinol <=> S-Adenosyl-L-homocysteine + Ubiquinol (R12657, EC 2.1.1.64). Catalysed by 2-polyprenyl-6-hydroxyphenyl methylase / 3-demethylubiquinone-9 3-methyltransferase: ubiG.

Reaction sequence 18:
Step 1: D-Glyceraldehyde 3-phosphate + Pyruvate <=> 1-Deoxy-D-xylulose 5-phosphate. Pyruvate + D-Glyceraldehyde 3-phosphate <=> 1-Deoxy-D-xylulose 5-phosphate + CO2 (R05636, EC 2.2.1.7). Catalysed by 1-deoxy-D-xylulose-5-phosphate synthase: dxs_4 (C7M52_02354).
Step 2: 1-Deoxy-D-xylulose 5-phosphate <=> 2-C-Methyl-D-erythritol 4-phosphate. 2-C-Methyl-D-erythritol 4-phosphate + NADP+ <=> 1-Deoxy-D-xylulose 5-phosphate + NADPH + H+ (R05688, EC 1.1.1.267). Catalysed by 1-deoxy-D-xylulose-5-phosphate reductoisomerase: dxr (C7M52_02585).
Step 3: 2-C-Methyl-D-erythritol 4-phosphate <=> 4-(Cytidine 5'-diphospho)-2-C-methyl-D-erythritol. 2-C-Methyl-D-erythritol 4-phosphate + CTP <=> 4-(Cytidine 5'-diphospho)-2-C-methyl-D-erythritol + Diphosphate (R05633, EC 2.7.7.60). Catalysed by 2-C-methyl-D-erythritol 4-phosphate cytidylyltransferase: ispD (C7M52_00330).
Step 4: 4-(Cytidine 5'-diphospho)-2-C-methyl-D-erythritol <=> 2-Phospho-4-(cytidine 5'-diphospho)-2-C-methyl-D-erythritol. 4-(Cytidine 5'-diphospho)-2-C-methyl-D-erythritol + ATP <=> 2-Phospho-4-(cytidine 5'-diphospho)-2-C-methyl-D-erythritol + ADP (R05634, EC 2.7.1.148). Catalysed by 4-diphosphocytidyl-2-C-methyl-D-erythritol kinase: ispE (C7M52_01666).
Step 5: 2-Phospho-4-(cytidine 5'-diphospho)-2-C-methyl-D-erythritol <=> 2-C-Methyl-D-erythritol 2,4-cyclodiphosphate. 2-Phospho-4-(cytidine 5'-diphospho)-2-C-methyl-D-erythritol <=> 2-C-Methyl-D-erythritol 2,4-cyclodiphosphate + CMP (R05637, EC 4.6.1.12). Catalysed by 2-C-methyl-D-erythritol 2,4-cyclodiphosphate synthase: ispF (C7M52_00331).
Step 6: 2-C-Methyl-D-erythritol 2,4-cyclodiphosphate <=> 1-Hydroxy-2-methyl-2-butenyl 4-diphosphate. 2-C-Methyl-D-erythritol 2,4-cyclodiphosphate + 2 Reduced ferredoxin <=> 1-Hydroxy-2-methyl-2-butenyl 4-diphosphate + H2O + 2 Oxidized ferredoxin (R08689, EC 1.17.7.1). Catalysed by (E)-4-hydroxy-3-methylbut-2-enyl-diphosphate synthase: ispG (C7M52_00510). Alternatively: 1-Hydroxy-2-methyl-2-butenyl 4-diphosphate + H2O + Oxidized flavodoxin <=> 2-C-Methyl-D-erythritol 2,4-cyclodiphosphate + Reduced flavodoxin (R10859, EC 1.17.7.3). Catalysed by (E)-4-hydroxy-3-methylbut-2-enyl-diphosphate synthase: ispG.
Step 7: 1-Hydroxy-2-methyl-2-butenyl 4-diphosphate <=> Isopentenyl diphosphate. 1-Hydroxy-2-methyl-2-butenyl 4-diphosphate + 2 Reduced ferredoxin + 2 H+ <=> Isopentenyl diphosphate + 2 Oxidized ferredoxin + H2O (R05884, EC 1.17.7.4). Catalysed by 4-hydroxy-3-methylbut-2-en-1-yl diphosphate reductase: ispH (C7M52_02733).
Step 8: Isopentenyl diphosphate <=> Dimethylallyl diphosphate (R01123, EC 5.3.3.2). Catalysed by isopentenyl-diphosphate Delta-isomerase: idi (C7M52_02093), fni (C7M52_02851).

Reaction sequence 19 (genes listed for only part of it):
Step 1: Sulfur-carrier protein <=> Adenylyl-[sulfur-carrier protein]. Sulfur-carrier protein + ATP <=> Adenylyl-[sulfur-carrier protein] + Diphosphate (R07459, EC 2.7.7.73). Catalysed by sulfur carrier protein ThiS adenylyltransferase: thiF (C7M52_03870).
Step 2: Adenylyl-[sulfur-carrier protein] <=> Thiocarboxy-[sulfur-carrier protein]. [Enzyme]-S-sulfanylcysteine + Adenylyl-[sulfur-carrier protein] + Reduced acceptor <=> AMP + Thiocarboxy-[sulfur-carrier protein] + [Enzyme]-cysteine + Acceptor (R07461, EC 2.8.1.4). Catalysed by tRNA uracil 4-sulfurtransferase: thiI (C7M52_02351).
Step 3: New starting compound: L-Tyrosine <=> Iminoglycine. L-Tyrosine + S-Adenosyl-L-methionine + Reduced acceptor <=> Iminoglycine + 4-Cresol + 5'-Deoxyadenosine + L-Methionine + Acceptor (R10246, EC 4.1.99.19). Catalysed by 2-iminoacetate synthase: thiH (C7M52_03867).
Step 4: 1-Deoxy-D-xylulose 5-phosphate + Iminoglycine + Thiocarboxy-[sulfur-carrier protein] <=> 2-[(2R,5Z)-2-Carboxy-4-methylthiazol-5(2H)-ylidene]ethyl phosphate. 1-Deoxy-D-xylulose 5-phosphate + Iminoglycine + Thiocarboxy-[sulfur-carrier protein] <=> 2-[(2R,5Z)-2-Carboxy-4-methylthiazol-5(2H)-ylidene]ethyl phosphate + Sulfur-carrier protein + 2 H2O (R10247, EC 2.8.1.10). Catalysed by thiazole synthase: thiG (C7M52_03868).
Step 5: 2-[(2R,5Z)-2-Carboxy-4-methylthiazol-5(2H)-ylidene]ethyl phosphate <=> 2-(2-Carboxy-4-methylthiazol-5-yl)ethyl phosphate. Reaction R09977. No gene is listed for this step.
Step 6: New starting compound: Aminoimidazole ribotide <=> 4-Amino-2-methyl-5-(phosphooxymethyl)pyrimidine. Aminoimidazole ribotide + S-Adenosyl-L-methionine <=> 4-Amino-2-methyl-5-(phosphooxymethyl)pyrimidine + 5'-Deoxyadenosine + L-Methionine + Formate + CO (R03472, EC 4.1.99.17). Catalysed by phosphomethylpyrimidine synthase: thiC (C7M52_03872).
Step 7: 4-Amino-2-methyl-5-(phosphooxymethyl)pyrimidine <=> 4-Amino-5-hydroxymethyl-2-methylpyrimidine diphosphate. ATP + 4-Amino-2-methyl-5-(phosphooxymethyl)pyrimidine <=> ADP + 4-Amino-5-hydroxymethyl-2-methylpyrimidine diphosphate (R04509, EC 2.7.4.7). Catalysed by hydroxymethylpyrimidine/phosphomethylpyrimidine kinase: thiD (C7M52_00895).
Step 8: 4-Amino-5-hydroxymethyl-2-methylpyrimidine diphosphate + 2-(2-Carboxy-4-methylthiazol-5-yl)ethyl phosphate <=> Thiamin monophosphate. 4-Amino-5-hydroxymethyl-2-methylpyrimidine diphosphate + 2-(2-Carboxy-4-methylthiazol-5-yl)ethyl phosphate <=> Thiamin monophosphate + Diphosphate + CO2 (R10712, EC 2.5.1.3). Catalysed by thiamine-phosphate pyrophosphorylase: thiE (C7M52_03871).
Step 9: Thiamin monophosphate <=> Thiamin diphosphate. ATP + Thiamin monophosphate <=> ADP + Thiamin diphosphate (R00617, EC 2.7.4.16). Catalysed by thiamine-monophosphate kinase: thiL (C7M52_02356).

Reaction sequence 20:
Step 1: ADP <=> dADP. dADP + Thioredoxin disulfide + H2O <=> Thioredoxin + ADP (R02017, EC 1.17.4.1). Catalysed by ribonucleoside-diphosphate reductase alpha chain: nrdA (C7M52_00782); ribonucleoside-diphosphate reductase beta chain: nrdB (C7M52_00781).
Step 2: dADP <=> dATP. ATP + dADP <=> ADP + dATP (R01137, EC 2.7.4.6). Catalysed by nucleoside-diphosphate kinase: ndk (C7M52_00506).
Step 3: New starting compound: GDP <=> dGDP. dGDP + Thioredoxin disulfide + H2O <=> GDP + Thioredoxin (R02019, EC 1.17.4.1). Catalysed by ribonucleoside-diphosphate reductase alpha chain: nrdA; ribonucleoside-diphosphate reductase beta chain: nrdB.
Step 4: dGDP <=> dGTP. ATP + dGDP <=> ADP + dGTP (R01857, EC 2.7.4.6). Catalysed by nucleoside-diphosphate kinase: ndk.
Step 5: New starting compound: CDP <=> dCDP. dCDP + Thioredoxin disulfide + H2O <=> Thioredoxin + CDP (R02024, EC 1.17.4.1). Catalysed by ribonucleoside-diphosphate reductase alpha chain: nrdA; ribonucleoside-diphosphate reductase beta chain: nrdB.
Step 6: dCDP <=> dCTP. ATP + dCDP <=> ADP + dCTP (R02326, EC 2.7.4.6). Catalysed by nucleoside-diphosphate kinase: ndk.
Step 7: New starting compound: UDP <=> dUDP. dUDP + Thioredoxin disulfide + H2O <=> Thioredoxin + UDP (R02018, EC 1.17.4.1). Catalysed by ribonucleoside-diphosphate reductase alpha chain: nrdA; ribonucleoside-diphosphate reductase beta chain: nrdB.
Step 8: dUDP <=> dUTP. ATP + dUDP <=> ADP + dUTP (R02331, EC 2.7.4.6). Catalysed by nucleoside-diphosphate kinase: ndk.

Reaction sequence 21:
Step 1: Oxaloacetate <=> Phosphoenolpyruvate. ATP + Oxaloacetate <=> ADP + Phosphoenolpyruvate + CO2 (R00341, EC 4.1.1.49). Catalysed by phosphoenolpyruvate carboxykinase (ATP): pckA (C7M52_03181).
Step 2: Phosphoenolpyruvate <=> 2-Phospho-D-glycerate. Reaction R00658 (eno), as in step 9 of reaction sequence 11.
Step 3: 2-Phospho-D-glycerate <=> 3-Phospho-D-glycerate. Reaction R01518 (gpmA, pspB_2), as in step 8 of reaction sequence 11.
Step 4: 3-Phospho-D-glycerate <=> 3-Phospho-D-glyceroyl phosphate. Reaction R01512 (pgk), as in step 7 of reaction sequence 11.
Step 5: 3-Phospho-D-glyceroyl phosphate <=> D-Glyceraldehyde 3-phosphate. Reaction R01061 (gapA), as in step 6 of reaction sequence 11.
Step 6: D-Glyceraldehyde 3-phosphate <=> Glycerone phosphate. Reaction R01015 (tpiA), as in step 5 of reaction sequence 11.
Step 7: Glycerone phosphate + D-Glyceraldehyde 3-phosphate <=> D-Fructose 1,6-bisphosphate. Reaction R01068 (fbaA, lsrF), as in step 4 of reaction sequence 11.
Step 8: D-Fructose 1,6-bisphosphate <=> D-Fructose 6-phosphate. D-Fructose 1,6-bisphosphate + H2O <=> D-Fructose 6-phosphate + Orthophosphate (R00762, EC 3.1.3.11). Catalysed by fructose-1,6-bisphosphatase II: glpX (C7M52_03722); fructose-1,6-bisphosphatase I: fbp (C7M52_04072).

Reaction sequence 22:
Step 1: L-Glutamyl-tRNA(Glu) <=> (S)-4-Amino-5-oxopentanoate. Reaction R04109 (hemA), as in step 2 of reaction sequence 8.
Step 2: (S)-4-Amino-5-oxopentanoate <=> 5-Aminolevulinate. Reaction R02272 (hemL), as in step 3 of reaction sequence 8.
Step 3: 5-Aminolevulinate <=> Porphobilinogen. Reaction R00036 (hemB), as in step 4 of reaction sequence 8.
Step 4: Porphobilinogen <=> Hydroxymethylbilane. Reaction R00084 (hemC), as in step 5 of reaction sequence 8.
Step 5: Hydroxymethylbilane <=> Uroporphyrinogen III. Reaction R03165 (hemD), as in step 6 of reaction sequence 8.
Step 6: Uroporphyrinogen III <=> Precorrin 2. 2 S-Adenosyl-L-methionine + Uroporphyrinogen III <=> 2 S-Adenosyl-L-homocysteine + Precorrin 2 (R03194, EC 2.1.1.107). Catalysed by uroporphyrin-III C-methyltransferase / precorrin-2 dehydrogenase / sirohydrochlorin ferrochelatase: cysG_1 (C7M52_00324), cysG_2 (C7M52_03162); uroporphyrin-III C-methyltransferase: hemX (C7M52_03798).
Step 7: Precorrin 2 <=> Sirohydrochlorin. Precorrin 2 + NAD+ <=> Sirohydrochlorin + NADH + H+ (R03947, EC 1.3.1.76). Catalysed by uroporphyrin-III C-methyltransferase / precorrin-2 dehydrogenase / sirohydrochlorin ferrochelatase: cysG_1, cysG_2.
Step 8: Sirohydrochlorin <=> Siroheme. Siroheme + 2 H+ <=> Fe2+ + Sirohydrochlorin (R02864, EC 4.99.1.4). Catalysed by uroporphyrin-III C-methyltransferase / precorrin-2 dehydrogenase / sirohydrochlorin ferrochelatase: cysG_1, cysG_2.

Reaction sequence 23:
Step 1: Chorismate <=> 4-Hydroxybenzoate. Reaction R01302 (ubiC), as in step 1 of reaction sequence 17.
Step 2: 4-Hydroxybenzoate + all-trans-Polyprenyl diphosphate <=> 4-Hydroxy-3-polyprenylbenzoate. Reaction R05000 (ubiA), as in step 2 of reaction sequence 17.
Step 3: 4-Hydroxy-3-polyprenylbenzoate <=> 2-Polyprenylphenol. Reaction R04985 (ubiD, ubiX), as in step 3 of reaction sequence 17.
Step 4: 2-Polyprenylphenol <=> 2-Polyprenyl-6-hydroxyphenol. 2-Polyprenylphenol + Prephenate + Acceptor <=> 2-Polyprenyl-6-hydroxyphenol + Phenylpyruvate + CO2 + Reduced acceptor (R13439, EC 1.97.1.15). Catalysed by 2-(all-trans-polyprenyl)phenol 6-hydroxylase (prephenate) UbiU: yhbU (C7M52_02963); 2-(all-trans-polyprenyl)phenol 6-hydroxylase (prephenate) UbiV: C7M52_02964.
Step 5: 2-Polyprenyl-6-hydroxyphenol <=> 2-Polyprenyl-6-methoxyphenol. Reaction R08769 (ubiG), as in step 5 of reaction sequence 17.
Step 6: 2-Polyprenyl-6-methoxyphenol <=> 2-Methoxy-6-all-trans-polyprenyl-1,4-benzoquinol. 2-Polyprenyl-6-methoxyphenol + Prephenate + Acceptor <=> 2-Methoxy-6-all-trans-polyprenyl-1,4-benzoquinol + Phenylpyruvate + CO2 + Reduced acceptor (R13440, EC 1.97.1.15). Catalysed by 2-(all-trans-polyprenyl)phenol 6-hydroxylase (prephenate) UbiU: yhbU; 2-(all-trans-polyprenyl)phenol 6-hydroxylase (prephenate) UbiV: C7M52_02964.
Step 7: 2-Methoxy-6-all-trans-polyprenyl-1,4-benzoquinol <=> 5-Methoxy-2-methyl-3-(all-trans-polyprenyl)benzene-1,4-diol. Reaction R09737 (ubiE), as in step 7 of reaction sequence 17.
Step 8: 5-Methoxy-2-methyl-3-(all-trans-polyprenyl)benzene-1,4-diol <=> 3-Demethylubiquinol. 5-Methoxy-2-methyl-3-(all-trans-polyprenyl)benzene-1,4-diol + Prephenate + Acceptor <=> 3-Demethylubiquinol + Phenylpyruvate + CO2 + Reduced acceptor (R13441, EC 1.97.1.15). Catalysed by 2-(all-trans-polyprenyl)phenol 6-hydroxylase (prephenate) UbiU: yhbU; 2-(all-trans-polyprenyl)phenol 6-hydroxylase (prephenate) UbiV: C7M52_02964.
Step 9: 3-Demethylubiquinol <=> Ubiquinol. Reaction R12657 (ubiG), as in step 9 of reaction sequence 17.

Reaction sequence 24:
Step 1: GTP <=> Formamidopyrimidine nucleoside triphosphate. Reaction R00428 (folE), as in step 1 of reaction sequence 3.
Step 2: Formamidopyrimidine nucleoside triphosphate <=> 2,5-Diaminopyrimidine nucleoside triphosphate. Reaction R05046 (folE), as in step 2 of reaction sequence 3.
Step 3: 2,5-Diaminopyrimidine nucleoside triphosphate <=> 2,5-Diamino-6-(5'-triphosphoryl-3',4'-trihydroxy-2'-oxopentyl)-amino-4-oxopyrimidine. Reaction R05048 (folE), as in step 3 of reaction sequence 3.
Step 4: 2,5-Diamino-6-(5'-triphosphoryl-3',4'-trihydroxy-2'-oxopentyl)-amino-4-oxopyrimidine <=> 7,8-Dihydroneopterin 3'-triphosphate. Reaction R04639 (folE), as in step 4 of reaction sequence 3.
Step 5: 7,8-Dihydroneopterin 3'-triphosphate <=> 6-Carboxy-5,6,7,8-tetrahydropterin. 7,8-Dihydroneopterin 3'-triphosphate + H2O <=> 6-Carboxy-5,6,7,8-tetrahydropterin + Acetaldehyde + Triphosphate (R09959, EC 4.1.2.50). Catalysed by 6-pyruvoyltetrahydropterin/6-carboxytetrahydropterin synthase: queD (C7M52_00318).
Step 6: 6-Carboxy-5,6,7,8-tetrahydropterin <=> 7-Carboxy-7-carbaguanine. 6-Carboxy-5,6,7,8-tetrahydropterin <=> 7-Carboxy-7-carbaguanine + Ammonia (R10002, EC 4.3.99.3). Catalysed by 7-carboxy-7-deazaguanine synthase: queE (C7M52_00316).
Step 7: 7-Carboxy-7-carbaguanine <=> 7-Cyano-7-carbaguanine. 2 ATP + Ammonia + 7-Carboxy-7-carbaguanine <=> 2 AMP + 2 Diphosphate + 7-Cyano-7-carbaguanine (R09978, EC 6.3.4.20). Catalysed by 7-cyano-7-deazaguanine synthase: queC_2 (C7M52_02327).
Step 8: 7-Cyano-7-carbaguanine <=> 7-Aminomethyl-7-carbaguanine. 7-Aminomethyl-7-carbaguanine + 2 NADP+ <=> 7-Cyano-7-carbaguanine + 2 NADPH + 2 H+ (R07605, EC 1.7.1.13). Catalysed by 7-cyano-7-deazaguanine reductase: queF (C7M52_00298).

Reaction sequence 25:
Step 1: Phosphoenolpyruvate + D-Erythrose 4-phosphate <=> 2-Dehydro-3-deoxy-D-arabino-heptonate 7-phosphate. Phosphoenolpyruvate + D-Erythrose 4-phosphate + H2O <=> 2-Dehydro-3-deoxy-D-arabino-heptonate 7-phosphate + Orthophosphate (R01826, EC 2.5.1.54). Catalysed by 3-deoxy-7-phosphoheptulonate synthase: aroF (C7M52_00363), aroH (C7M52_01600), aroG (C7M52_02149).
Step 2: 2-Dehydro-3-deoxy-D-arabino-heptonate 7-phosphate <=> 3-Dehydroquinate. 2-Dehydro-3-deoxy-D-arabino-heptonate 7-phosphate <=> 3-Dehydroquinate + Orthophosphate (R03083, EC 4.2.3.4). Catalysed by 3-dehydroquinate synthase: aroB (C7M52_03168).
Step 3: 3-Dehydroquinate <=> 3-Dehydroshikimate. 3-Dehydroquinate <=> 3-Dehydroshikimate + H2O (R03084, EC 4.2.1.10). Catalysed by 3-dehydroquinate dehydratase I: aroD (C7M52_01210); 3-dehydroquinate dehydratase II: aroQ (C7M52_03062).
Step 4: 3-Dehydroshikimate <=> Shikimate. Shikimate + NADP+ <=> 3-Dehydroshikimate + NADPH + H+ (R02413, EC 1.1.1.25). Catalysed by shikimate dehydrogenase: aroE (C7M52_03085).
Step 5: Shikimate <=> Shikimate 3-phosphate. ATP + Shikimate <=> ADP + Shikimate 3-phosphate (R02412, EC 2.7.1.71). Catalysed by shikimate kinase: aroL (C7M52_02384), aroK (C7M52_03169).
Step 6: Shikimate 3-phosphate <=> 5-O-(1-Carboxyvinyl)-3-phosphoshikimate. Phosphoenolpyruvate + Shikimate 3-phosphate <=> Orthophosphate + 5-O-(1-Carboxyvinyl)-3-phosphoshikimate (R03460, EC 2.5.1.19). Catalysed by 3-phosphoshikimate 1-carboxyvinyltransferase: aroA (C7M52_02002).
Step 7: 5-O-(1-Carboxyvinyl)-3-phosphoshikimate <=> Chorismate. 5-O-(1-Carboxyvinyl)-3-phosphoshikimate <=> Chorismate + Orthophosphate (R01714, EC 4.2.3.5). Catalysed by chorismate synthase: aroC (C7M52_00696).

Reaction sequence 26:
Step 1: L-Aspartate <=> Iminoaspartate. L-Aspartate + Oxygen <=> Iminoaspartate + Hydrogen peroxide (R00481, EC 1.4.3.16). Catalysed by L-aspartate oxidase: nadB (C7M52_00462). Alternatively: L-Aspartate + NAD+ <=> Iminoaspartate + NADH + H+ (R07410, EC 1.4.1.21). Catalysed by aspartate dehydrogenase: nadX (C7M52_00215). Alternatively: L-Aspartate + NADP+ <=> Iminoaspartate + NADPH + H+ (R07407, EC 1.4.1.21). Catalysed by aspartate dehydrogenase: nadX.
Step 2: Iminoaspartate <=> Quinolinate. Quinolinate + 2 H2O + Orthophosphate <=> Iminoaspartate + Glycerone phosphate (R04292, EC 2.5.1.72). Catalysed by quinolinate synthase: nadA (C7M52_02155).
Step 3: Quinolinate <=> Nicotinate D-ribonucleotide. Nicotinate D-ribonucleotide + Diphosphate + CO2 <=> Quinolinate + 5-Phospho-alpha-D-ribose 1-diphosphate (R03348, EC 2.4.2.19). Catalysed by nicotinate-nucleotide pyrophosphorylase (carboxylating): nadC (C7M52_02674).
Step 4: Nicotinate D-ribonucleotide <=> Deamino-NAD+. ATP + Nicotinate D-ribonucleotide <=> Diphosphate + Deamino-NAD+ (R03005, EC 2.7.7.1, 2.7.7.18). Catalysed by nicotinate-nucleotide adenylyltransferase: nadD (C7M52_02230); HTH-type transcriptional regulator, transcriptional repressor of NAD biosynthesis genes: nadR (C7M52_02766).
Step 5: Deamino-NAD+ <=> NAD+. ATP + Deamino-NAD+ + Ammonia <=> AMP + Diphosphate + NAD+ (R00189, EC 6.3.1.5). Catalysed by NAD+ synthase: nadE (C7M52_01635).

Reaction sequence 27:
Step 1: D-Erythrose 4-phosphate <=> 4-Phospho-D-erythronate. D-Erythrose 4-phosphate + NAD+ + H2O <=> 4-Phospho-D-erythronate + NADH + H+ (R01825, EC 1.2.1.72). Catalysed by D-erythrose 4-phosphate dehydrogenase: epd (C7M52_00221).
Step 2: 4-Phospho-D-erythronate <=> 2-Oxo-3-hydroxy-4-phosphobutanoate. 4-Phospho-D-erythronate + NAD+ <=> 2-Oxo-3-hydroxy-4-phosphobutanoate + NADH + H+ (R04210, EC 1.1.1.290). Catalysed by erythronate-4-phosphate dehydrogenase: pdxB (C7M52_00708).
Step 3: 2-Oxo-3-hydroxy-4-phosphobutanoate <=> O-Phospho-4-hydroxy-L-threonine. O-Phospho-4-hydroxy-L-threonine + 2-Oxoglutarate <=> 2-Oxo-3-hydroxy-4-phosphobutanoate + L-Glutamate (R05085, EC 2.6.1.52). Catalysed by phosphoserine aminotransferase: serC (C7M52_02003).
Step 4: O-Phospho-4-hydroxy-L-threonine <=> 2-Amino-3-oxo-4-phosphonooxybutyrate. O-Phospho-4-hydroxy-L-threonine + NAD+ <=> 2-Amino-3-oxo-4-phosphonooxybutyrate + NADH + H+ (R05681, EC 1.1.1.262). Catalysed by 4-hydroxythreonine-4-phosphate dehydrogenase: pdxA (C7M52_02722).
Step 5: 2-Amino-3-oxo-4-phosphonooxybutyrate <=> 3-Amino-2-oxopropyl phosphate. 2-Amino-3-oxo-4-phosphonooxybutyrate <=> 3-Amino-2-oxopropyl phosphate + CO2 (R07406, EC 1.1.1.262). Catalysed by 4-hydroxythreonine-4-phosphate dehydrogenase: pdxA.
Step 6: 3-Amino-2-oxopropyl phosphate <=> Pyridoxine phosphate. 3-Amino-2-oxopropyl phosphate + 1-Deoxy-D-xylulose 5-phosphate <=> Pyridoxine phosphate + Orthophosphate + 2 H2O (R05838, EC 2.6.99.2). Catalysed by pyridoxine 5-phosphate synthase: pdxJ (C7M52_00472).
Step 7: Pyridoxine phosphate <=> Pyridoxal phosphate. Pyridoxine phosphate + Oxygen <=> Hydrogen peroxide + Pyridoxal phosphate (R00278, EC 1.4.3.5). Catalysed by pyridoxamine 5'-phosphate oxidase: pdxH (C7M52_01563).

Reaction sequence 28:
Step 1: D-Fructose 6-phosphate <=> D-Glucosamine 6-phosphate. L-Glutamine + D-Fructose 6-phosphate <=> L-Glutamate + D-Glucosamine 6-phosphate (R00768, EC 2.6.1.16). Catalysed by glutamine---fructose-6-phosphate transaminase (isomerizing): glmS_2 (C7M52_03568).
Step 2: D-Glucosamine 6-phosphate <=> alpha-D-Glucosamine 1-phosphate. alpha-D-Glucosamine 1-phosphate <=> D-Glucosamine 6-phosphate (R02060, EC 5.4.2.10). Catalysed by phosphoglucosamine mutase: glmM (C7M52_02981).
Step 3: alpha-D-Glucosamine 1-phosphate <=> N-Acetyl-alpha-D-glucosamine 1-phosphate. Acetyl-CoA + alpha-D-Glucosamine 1-phosphate <=> CoA + N-Acetyl-alpha-D-glucosamine 1-phosphate (R05332, EC 2.3.1.157). Catalysed by bifunctional UDP-N-acetylglucosamine pyrophosphorylase / glucosamine-1-phosphate N-acetyltransferase: glmU (C7M52_03569).
Step 4: N-Acetyl-alpha-D-glucosamine 1-phosphate <=> UDP-N-acetyl-alpha-D-glucosamine. UTP + N-Acetyl-alpha-D-glucosamine 1-phosphate <=> Diphosphate + UDP-N-acetyl-alpha-D-glucosamine (R00416, EC 2.7.7.23). Catalysed by bifunctional UDP-N-acetylglucosamine pyrophosphorylase / glucosamine-1-phosphate N-acetyltransferase: glmU.
Step 5: UDP-N-acetyl-alpha-D-glucosamine <=> UDP-N-acetyl-3-(1-carboxyvinyl)-D-glucosamine. Phosphoenolpyruvate + UDP-N-acetyl-alpha-D-glucosamine <=> UDP-N-acetyl-3-(1-carboxyvinyl)-D-glucosamine + Orthophosphate (R00660, EC 2.5.1.7). Catalysed by UDP-N-acetylglucosamine 1-carboxyvinyltransferase: murA (C7M52_02996).
Step 6: UDP-N-acetyl-3-(1-carboxyvinyl)-D-glucosamine <=> UDP-N-acetylmuramate. UDP-N-acetylmuramate + NAD+ <=> UDP-N-acetyl-3-(1-carboxyvinyl)-D-glucosamine + NADH + H+ (R03191, EC 1.3.1.98). Catalysed by UDP-N-acetylmuramate dehydrogenase: murB (C7M52_03849). Alternatively: UDP-N-acetylmuramate + NADP+ <=> UDP-N-acetyl-3-(1-carboxyvinyl)-D-glucosamine + NADPH + H+ (R03192, EC 1.3.1.98). Catalysed by UDP-N-acetylmuramate dehydrogenase: murB.

Reaction sequence 29:
Step 1: Chorismate <=> Anthranilate. Chorismate + Ammonia <=> Anthranilate + Pyruvate + H2O (R00985, EC 4.1.3.27). Catalysed by anthranilate synthase component I: trpE (C7M52_01312); anthranilate synthase component II: trpG (C7M52_01311). Alternatively: Chorismate + L-Glutamine <=> Anthranilate + Pyruvate + L-Glutamate (R00986, EC 4.1.3.27). Catalysed by anthranilate synthase component I: trpE; anthranilate synthase component II: trpG.
Step 2: Anthranilate <=> N-(5-Phospho-D-ribosyl)anthranilate. N-(5-Phospho-D-ribosyl)anthranilate + Diphosphate <=> Anthranilate + 5-Phospho-alpha-D-ribose 1-diphosphate (R01073, EC 2.4.2.18). Catalysed by anthranilate phosphoribosyltransferase: trpGD (C7M52_01310).
Step 3: N-(5-Phospho-D-ribosyl)anthranilate <=> 1-(2-Carboxyphenylamino)-1-deoxy-D-ribulose 5-phosphate (R03509, EC 5.3.1.24). Catalysed by indole-3-glycerol phosphate synthase / phosphoribosylanthranilate isomerase: trpC (C7M52_01309).
Step 4: 1-(2-Carboxyphenylamino)-1-deoxy-D-ribulose 5-phosphate <=> Indoleglycerol phosphate. 1-(2-Carboxyphenylamino)-1-deoxy-D-ribulose 5-phosphate <=> Indoleglycerol phosphate + CO2 + H2O (R03508, EC 4.1.1.48). Catalysed by indole-3-glycerol phosphate synthase / phosphoribosylanthranilate isomerase: trpC.
Step 5: Indoleglycerol phosphate <=> L-Tryptophan. L-Serine + Indoleglycerol phosphate <=> L-Tryptophan + D-Glyceraldehyde 3-phosphate + H2O (R02722, EC 4.2.1.20). Catalysed by tryptophan synthase alpha chain: trpA (C7M52_01307); tryptophan synthase beta chain: trpB (C7M52_01308).

Reaction sequence 30:
Step 1: L-Glutamine <=> Carbamoyl phosphate. 2 ATP + L-Glutamine + HCO3- + H2O <=> 2 ADP + Orthophosphate + L-Glutamate + Carbamoyl phosphate (R00575, EC 6.3.5.5). Catalysed by carbamoyl-phosphate synthase large subunit: carB (C7M52_02729); carbamoyl-phosphate synthase small subunit: carA (C7M52_02730).
Step 2: Carbamoyl phosphate <=> N-Carbamoyl-L-aspartate. Carbamoyl phosphate + L-Aspartate <=> Orthophosphate + N-Carbamoyl-L-aspartate (R01397, EC 2.1.3.2). Catalysed by aspartate carbamoyltransferase catalytic subunit: pyrB (C7M52_02946); aspartate carbamoyltransferase regulatory subunit: pyrI (C7M52_02947).
Step 3: N-Carbamoyl-L-aspartate <=> (S)-Dihydroorotate. (S)-Dihydroorotate + H2O <=> N-Carbamoyl-L-aspartate (R01993, EC 3.5.2.3). Catalysed by dihydroorotase: pyrC (C7M52_01894), C7M52_03985, C7M52_04081.
Step 4: (S)-Dihydroorotate <=> Orotate. (S)-Dihydroorotate + Quinone <=> Orotate + Hydroquinone (R01868, EC 1.3.5.2). Catalysed by dihydroorotate dehydrogenase: pyrD (C7M52_01974).
Step 5: Orotate + 5-Phospho-alpha-D-ribose 1-diphosphate <=> Orotidine 5'-phosphate. Orotidine 5'-phosphate + Diphosphate <=> Orotate + 5-Phospho-alpha-D-ribose 1-diphosphate (R01870, EC 2.4.2.10). Catalysed by orotate phosphoribosyltransferase: pyrE (C7M52_03637).
Step 6: Orotidine 5'-phosphate <=> UMP. Orotidine 5'-phosphate <=> UMP + CO2 (R00965, EC 4.1.1.23). Catalysed by orotidine-5'-phosphate decarboxylase: pyrF (C7M52_01333).

Reaction sequence 31 (genes listed for only part of it):
Step 1: Geranylgeranyl diphosphate <=> Prephytoene diphosphate. 2 Geranylgeranyl diphosphate <=> Diphosphate + Prephytoene diphosphate (R02065, EC 2.5.1.32). Catalysed by 15-cis-phytoene synthase: crtB (C7M52_02847).
Step 2: Prephytoene diphosphate <=> 15-cis-Phytoene. Prephytoene diphosphate <=> Diphosphate + 15-cis-Phytoene (R04218, EC 2.5.1.32). Catalysed by 15-cis-phytoene synthase: crtB.
Step 3: 15-cis-Phytoene <=> 15,9'-dicis-Phytofluene. Reaction R09653. No gene is listed for this step.
Step 4: 15,9'-dicis-Phytofluene <=> 9,15,9'-tricis-zeta-Carotene. Reaction R09654. No gene is listed for this step.
Step 5: 9,15,9'-tricis-zeta-Carotene <=> 9,9'-dicis-zeta-Carotene. Reaction R09655. No gene is listed for this step.
Step 6: 9,9'-dicis-zeta-Carotene <=> 7,9,9'-tricis-Neurosporene. Reaction R09656. No gene is listed for this step.
Step 7: 7,9,9'-tricis-Neurosporene <=> 7,9,7',9'-tetracis-Lycopene. Reaction R09658. No gene is listed for this step.
Step 8: 7,9,7',9'-tetracis-Lycopene <=> Lycopene. Reaction R07512. No gene is listed for this step.
Step 9: From the product of step 2: 15-cis-Phytoene <=> all-trans-Phytofluene. 15-cis-Phytoene + Acceptor <=> all-trans-Phytofluene + Reduced acceptor (R09692, EC 1.3.99.28, 1.3.99.29, 1.3.99.31). Catalysed by phytoene desaturase: crtI (C7M52_02848).
Step 10: all-trans-Phytofluene <=> all-trans-zeta-Carotene. all-trans-Phytofluene + Acceptor <=> all-trans-zeta-Carotene + Reduced acceptor (R04787, EC 1.3.99.28, 1.3.99.29, 1.3.99.31). Catalysed by phytoene desaturase: crtI.
Step 11: all-trans-zeta-Carotene <=> all-trans-Neurosporene. all-trans-zeta-Carotene + Reduced acceptor + Oxygen <=> all-trans-Neurosporene + 2 H2O + Acceptor (R04798, EC 1.3.99.26, 1.3.99.28, 1.3.99.31). Catalysed by phytoene desaturase: crtI.
Step 12: all-trans-Neurosporene <=> Lycopene. all-trans-Neurosporene + Reduced acceptor + Oxygen <=> Lycopene + Acceptor + 2 H2O (R04800, EC 1.3.99.26, 1.3.99.31). Catalysed by phytoene desaturase: crtI.

Reaction sequence 32:
Step 1: D-Glucose 1-phosphate <=> ADP-glucose. ATP + D-Glucose 1-phosphate <=> Diphosphate + ADP-glucose (R00948, EC 2.7.7.27). Catalysed by glucose-1-phosphate adenylyltransferase: glgC (C7M52_03225).
Step 2: ADP-glucose <=> Amylose. ADP-glucose + Amylose <=> ADP + Amylose (R02421, EC 2.4.1.21). Catalysed by starch synthase: glgA (C7M52_03224).
Step 3: Amylose <=> Starch (R02110, EC 2.4.1.18). Catalysed by 1,4-alpha-glucan branching enzyme: glgB (C7M52_03227).
Step 4: Starch <=> Maltodextrin. Starch + n H2O <=> (n+1) Maltodextrin (R11261, EC 3.2.1.68). Catalysed by isoamylase: glgX_1 (C7M52_01616).
Step 5: Maltodextrin <=> 1-alpha-D-[(1->4)-alpha-D-Glucosyl](n-1)-alpha-D-glucopyranoside (R01824, EC 5.4.99.15). Catalysed by (1->4)-alpha-D-glucan 1-alpha-D-glucosylmutase: treY (C7M52_01615).
Step 6: 1-alpha-D-[(1->4)-alpha-D-Glucosyl](n-1)-alpha-D-glucopyranoside <=> alpha,alpha-Trehalose. 1-alpha-D-[(1->4)-alpha-D-Glucosyl](n-1)-alpha-D-glucopyranoside + H2O <=> alpha,alpha-Trehalose + Maltodextrin (R11256, EC 3.2.1.141). Catalysed by maltooligosyltrehalose trehalohydrolase: treZ (C7M52_01614).

Reaction sequence 33:
Step 1: UDP <=> dUDP. Reaction R02018 (nrdA, nrdB), as in step 7 of reaction sequence 20.
Step 2: dUDP <=> dUTP. Reaction R02331 (ndk), as in step 8 of reaction sequence 20.
Step 3: dUTP <=> dUMP. dUTP + H2O <=> dUMP + Diphosphate (R02100, EC 3.6.1.23). Catalysed by dUTP diphosphatase: dut (C7M52_03639).

The pathway described above: Metabolic pathways - Mixta theicola
KEGG pathway mthi01100
